Pathway: Metabolic pathways - Bacillus amyloliquefaciens DSM 7 (part 7 of 7)
KEGG pathway bao01100
Organism: Bacillus amyloliquefaciens DSM 7 (Prokaryotes > Bacteria > Bacilli > Bacillus)
Derived from the reference map by orthology, which does not show that the pathway is active here.

Further reactions:
alpha-Kojibiosyldiacylglycerol <=> Glycerophosphoglycoglycerolipid. Phosphatidylglycerol + alpha-Kojibiosyldiacylglycerol <=> 1,2-Diacyl-sn-glycerol + Glycerophosphoglycoglycerolipid (R10849, EC 2.7.8.20). Catalysed by lipoteichoic acid synthase: yfnI, ltaS, yvgJ, yvgJ#.
N-Acetyl-D-glucosamine 6-phosphate <=> D-Glucosamine 6-phosphate. N-Acetyl-D-glucosamine 6-phosphate + H2O <=> D-Glucosamine 6-phosphate + Acetate (R02059, EC 3.5.1.25). Catalysed by N-acetylglucosamine-6-phosphate deacetylase: nagA (BAMF_3345).
N-Acetyl-D-glucosamine 6-phosphate <=> N-Acetylmuramic acid 6-phosphate. (R)-Lactate + N-Acetyl-D-glucosamine 6-phosphate <=> N-Acetylmuramic acid 6-phosphate + H2O (R08555, EC 4.2.1.126). Catalysed by N-acetylmuramic acid 6-phosphate etherase: murQ (BAMF_0173).
3-(Methylthio)propanoate <=> 1,2-Dihydroxy-5-(methylthio)pent-1-en-3-one. 1,2-Dihydroxy-5-(methylthio)pent-1-en-3-one + Oxygen <=> 3-(Methylthio)propanoate + Formate + CO (R07363, EC 1.13.11.53). Catalysed by 1,2-dihydroxy-3-keto-5-methylthiopentene dioxygenase: mtnD.
Phytic acid <=> D-myo-Inositol 1,2,4,5,6-pentakisphosphate. Phytic acid + H2O <=> D-myo-Inositol 1,2,4,5,6-pentakisphosphate + Orthophosphate (R03371, EC 3.1.3.8). Catalysed by 3-phytase: phy (BAMF_2062).
Lactosylceramide <=> Globotriaosylceramide. H2O + Globotriaosylceramide <=> D-Galactose + Lactosylceramide (R05961, EC 3.2.1.22). Catalysed by alpha-galactosidase: melA.
Pectate <=> 4-(4-Deoxy-alpha-D-gluc-4-enuronosyl)-D-galacturonate. Pectate <=> 4-(4-Deoxy-alpha-D-gluc-4-enuronosyl)-D-galacturonate + Pectate (R02361, EC 4.2.2.2). Catalysed by pectate lyase: pel (BAMF_0717).
CDP-diacylglycerol <=> Phosphatidylglycerophosphate. CDP-diacylglycerol + sn-Glycerol 3-phosphate <=> CMP + Phosphatidylglycerophosphate (R01801, EC 2.7.8.5). Catalysed by CDP-diacylglycerol---glycerol-3-phosphate 3-phosphatidyltransferase: pgsA1 (BAMF_1764).
Phosphatidylglycerophosphate <=> Phosphatidylglycerol. Phosphatidylglycerophosphate + H2O <=> Phosphatidylglycerol + Orthophosphate (R02029, EC 3.1.3.27). Catalysed by phosphatidylglycerophosphatase: yqeG (BAMF_2466).
Cardiolipin <=> Phosphatidylglycerol. 2 Phosphatidylglycerol <=> Cardiolipin + Glycerol (R07390, EC 2.7.8.-). Catalysed by cardiolipin synthase A/B: cls1 (BAMF_1845), cls3 (BAMF_1959), clsA (BAMF_3500), acdA (BAMF_3555), ywiE (BAMF_3559), clps (BAMF_3824).
D-Glucose 6-phosphate <=> D-Glucose. ATP + D-Glucose <=> ADP + D-Glucose 6-phosphate (R00299, EC 2.7.1.2). Catalysed by glucokinase: glcK.
D-Glucose 6-phosphate <=> D-Fructose 6-phosphate (R00771, EC 5.3.1.9). Catalysed by glucose-6-phosphate isomerase: pgi.
D-Ornithine <=> 5-Amino-2-oxopentanoic acid. D-Ornithine + 2-Oxo acid <=> 5-Amino-2-oxopentanoic acid + D-Amino acid (R02459, EC 2.6.1.21). Catalysed by D-alanine transaminase: dat.
Glutathione <=> Cys-Gly. Glutathione + H2O <=> Cys-Gly + L-Glutamate (R00494, EC 3.4.19.13). Catalysed by gamma-glutamyltranspeptidase / glutathione hydrolase: ggt (BAMF_1946), ywrD (BAMF_3454).
Cys-Gly <=> Glycine + L-Cysteine. Cys-Gly + H2O <=> L-Cysteine + Glycine (R00899, EC 3.4.11.1). Catalysed by leucyl aminopeptidase: pepA (BAMF_3001).
Glutathione <=> (5-L-Glutamyl)-L-amino acid. Glutathione + L-Amino acid <=> Cys-Gly + (5-L-Glutamyl)-L-amino acid (R01262, EC 2.3.2.2). Catalysed by gamma-glutamyltranspeptidase / glutathione hydrolase: ggt, ywrD.
R-S-Glutathione <=> R-S-Cysteinylglycine. R-S-Glutathione + H2O <=> R-S-Cysteinylglycine + L-Glutamate (R03916, EC 2.3.2.2). Catalysed by gamma-glutamyltranspeptidase / glutathione hydrolase: ggt, ywrD.
R-S-Cysteinylglycine <=> S-Substituted L-cysteine. R-S-Cysteinylglycine + H2O <=> S-Substituted L-cysteine + Glycine (R04951, EC 3.4.11.1). Catalysed by leucyl aminopeptidase: pepA.
Glutathione <=> 5-Oxoproline + Cys-Gly. Glutathione <=> Cys-Gly + 5-Oxoproline (R11861, EC 4.3.2.7). Catalysed by glutathione-specific gamma-glutamylcyclotransferase: ykqA (BAMF_1524).
Glutathione disulfide <=> Glutathione. Hydrogen peroxide + 2 Glutathione <=> Glutathione disulfide + 2 H2O (R00274, EC 1.11.1.9). Catalysed by glutathione peroxidase: bsaA (BAMF_2090).
Nitroalkane <=> Nitrite. Ethylnitronate + Oxygen + Reduced FMN <=> Acetaldehyde + Nitrite + FMN + H2O (R00025, EC 1.13.12.16). Catalysed by nitronate monooxygenase: yrpB (BAMF_2926).
(R)-Malate <=> Pyruvate. (R)-Malate + NAD+ <=> Pyruvate + CO2 + NADH + H+ (R00215, EC 1.1.1.83). Catalysed by tartrate dehydrogenase/decarboxylase / D-malate dehydrogenase: ycsA (BAMF_0508).
L-Asparagine <=> L-Aspartate. L-Asparagine + H2O <=> L-Aspartate + Ammonia (R00485, EC 3.5.1.1). Catalysed by L-asparaginase: ansA (BAMF_2255).
L-Asparagine <=> L-Aspartate. ATP + L-Aspartate + L-Glutamine + H2O <=> AMP + Diphosphate + L-Asparagine + L-Glutamate (R00578, EC 6.3.5.4). Catalysed by asparagine synthase (glutamine-hydrolysing): asnO (BAMF_1164), asnB (BAMF_2837).
ITP <=> IMP. ITP + H2O <=> IMP + Diphosphate (R00720, EC 3.6.1.66). Catalysed by XTP/dITP diphosphohydrolase: ysnA.
ITP <=> IDP. ATP + IDP <=> ADP + ITP (R00722, EC 2.7.4.6). Catalysed by nucleoside-diphosphate kinase: ndk.
Ethanol <=> Acetaldehyde. Ethanol + NADP+ <=> Acetaldehyde + NADPH + H+ (R00746, EC 1.1.1.2). Catalysed by alcohol dehydrogenase (NADP+): adhA (BAMF_0479).
Ethanol <=> Acetaldehyde. Ethanol + NAD+ <=> Acetaldehyde + NADH + H+ (R00754, EC 1.1.1.1). Catalysed by S-(hydroxymethyl)glutathione dehydrogenase / alcohol dehydrogenase: RBAM_003560, adhB; alcohol dehydrogenase, propanol-preferring: RBAM017440.
Maltose 6'-phosphate <=> D-Glucose 6-phosphate. H2O + Maltose 6'-phosphate <=> D-Glucose + D-Glucose 6-phosphate (R00838, EC 3.2.1.122). Catalysed by maltose-6'-phosphate glucosidase: malA.
D-Sorbitol <=> D-Fructose. D-Sorbitol + NAD+ <=> D-Fructose + NADH + H+ (R00875, EC 1.1.1.14). Catalysed by L-iditol 2-dehydrogenase: gutB3.
D-Ribose <=> D-Ribose 5-phosphate. ATP + D-Ribose <=> ADP + D-Ribose 5-phosphate (R01051, EC 2.7.1.15). Catalysed by ribokinase: rbsK (BAMF_3437).
ADP-ribose <=> D-Ribose 5-phosphate. ADP-ribose + H2O <=> AMP + D-Ribose 5-phosphate (R01054, EC 3.6.1.13, 3.6.1.-). Catalysed by ADP-ribose diphosphatase: nudF (BAMF_2258).
Butanoylphosphate <=> Butanoyl-CoA. Butanoyl-CoA + Orthophosphate <=> CoA + Butanoylphosphate (R01174, EC 2.3.1.19). Catalysed by phosphate butyryltransferase: ptb (BAMF_2306).
2-Oxosuccinamate <=> Oxaloacetate. 2-Oxosuccinamate + H2O <=> Oxaloacetate + Ammonia (R00348, EC 3.5.1.3). Catalysed by omega-amidase: mtnU.
Acyl-[acyl-carrier protein] <=> trans-2,3-Dehydroacyl-[acyl-carrier protein]. Acyl-[acyl-carrier protein] + NADP+ <=> trans-2,3-Dehydroacyl-[acyl-carrier protein] + NADPH + H+ (R01404, EC 1.3.1.10, 1.3.1.104). Catalysed by enoyl-[acyl-carrier protein] reductase I: fabI; enoyl-[acyl-carrier protein] reductase III: fabL.
Cob(I)alamin <=> Cobamide coenzyme. ATP + Cob(I)alamin <=> Triphosphate + Cobamide coenzyme (R01492, EC 2.5.1.17). Catalysed by cob(I)alamin adenosyltransferase: yvqK.
Deoxycytidine <=> dCMP. dCMP + H2O <=> Deoxycytidine + Orthophosphate (R01664, EC 3.1.3.5). Catalysed by 5'-nucleotidase: yhcR, yunD; 2',3'-cyclic-nucleotide 2'-phosphodiesterase / 3'-nucleotidase / 5'-nucleotidase: yfkN.
Deoxycytidine <=> dCMP. ATP + Deoxycytidine <=> ADP + dCMP (R01666, EC 2.7.1.74). Catalysed by deoxyadenosine/deoxycytidine kinase: dck.
Butanoylphosphate <=> Butanoic acid. ATP + Butanoic acid <=> ADP + Butanoylphosphate (R01688, EC 2.7.2.7). Catalysed by butyrate kinase: buk (BAMF_2304).
Butanoic acid <=> Butanoyl-CoA. Butanoyl-CoA + Acetate <=> Butanoic acid + Acetyl-CoA (R01179, EC 2.8.3.8). Catalysed by acetate CoA/acetoacetate CoA-transferase alpha subunit: yodS; acetate CoA/acetoacetate CoA-transferase beta subunit: yodR.
(R)-S-Lactoylglutathione <=> (R)-Lactate. (R)-S-Lactoylglutathione + H2O <=> Glutathione + (R)-Lactate (R01736, EC 3.1.2.6). Catalysed by hydroxyacylglutathione hydrolase: yqgX (BAMF_2381).
2-Keto-D-gluconic acid <=> D-Gluconic acid. D-Gluconic acid + NADP+ <=> 2-Keto-D-gluconic acid + NADPH + H+ (R01739, EC 1.1.1.215). Catalysed by glyoxylate/hydroxypyruvate/2-ketogluconate reductase: yvcT.
O-Acetyl-L-homoserine <=> L-Homoserine. Acetyl-CoA + L-Homoserine <=> CoA + O-Acetyl-L-homoserine (R01776, EC 2.3.1.31). Catalysed by homoserine O-succinyltransferase/O-acetyltransferase: metA.
O-Acetyl-L-homoserine <=> L-Homocysteine. O-Acetyl-L-homoserine + Thiosulfate + Thioredoxin + H+ <=> L-Homocysteine + Sulfite + Thioredoxin disulfide + Acetate (R02026). Catalysed by cystathionine gamma-synthase: metI.
Imidazole-4-acetaldehyde <=> Imidazole-4-acetate. Imidazole-4-acetaldehyde + NAD+ + H2O <=> Imidazole-4-acetate + NADH + H+ (R04065, EC 1.2.1.3). Catalysed by aldehyde dehydrogenase (NAD+): dhaS, aldX.
D-Mannitol 1-phosphate <=> D-Fructose 6-phosphate. D-Mannitol 1-phosphate + NAD+ <=> D-Fructose 6-phosphate + NADH + H+ (R00758, EC 1.1.1.17). Catalysed by mannitol-1-phosphate 5-dehydrogenase: mtlD (BAMF_0368).
(S)-Lactaldehyde <=> Methylglyoxal. (S)-Lactaldehyde + NADP+ <=> Methylglyoxal + NADPH + H+ (R02260, EC 1.1.1.283). Catalysed by methylglyoxal/glyoxal reductase: ytbE (BAMF_2708), yvgN (BAMF_3187).
(S)-Lactaldehyde <=> Methylglyoxal. (S)-Lactaldehyde + NAD+ <=> Methylglyoxal + NADH + H+ (R10715, EC 1.1.1.6). Catalysed by glycerol dehydrogenase: RBAM_005990.
Nicotinamide-beta-riboside <=> Nicotinamide. Nicotinamide-beta-riboside + Orthophosphate <=> Nicotinamide + alpha-D-Ribose 1-phosphate (R02294, EC 2.4.2.1). Catalysed by purine-nucleoside phosphorylase: pupG; purine-nucleoside phosphorylase: deoD.
Nicotinamide-beta-riboside <=> Nicotinamide D-ribonucleotide. Nicotinamide D-ribonucleotide + H2O <=> Nicotinamide-beta-riboside + Orthophosphate (R02323, EC 3.1.3.5). Catalysed by 5'-nucleotidase: yhcR, yunD; 2',3'-cyclic-nucleotide 2'-phosphodiesterase / 3'-nucleotidase / 5'-nucleotidase: yfkN.
Nicotinamide D-ribonucleotide <=> NAD+. ATP + Nicotinamide D-ribonucleotide <=> Diphosphate + NAD+ (R00137, EC 2.7.7.18). Catalysed by nicotinate-nucleotide adenylyltransferase: nadD.
Deoxycytidine <=> Deoxyuridine. Deoxycytidine + H2O <=> Deoxyuridine + Ammonia (R02485, EC 3.5.4.5). Catalysed by cytidine deaminase: cdd.
Deoxyuridine <=> dUMP. ATP + Deoxyuridine <=> ADP + dUMP (R02099, EC 2.7.1.21). Catalysed by thymidine kinase: tdk.
Deoxyuridine <=> dUMP. dUMP + H2O <=> Deoxyuridine + Orthophosphate (R02102, EC 3.1.3.5). Catalysed by 5'-nucleotidase: yhcR, yunD; 2',3'-cyclic-nucleotide 2'-phosphodiesterase / 3'-nucleotidase / 5'-nucleotidase: yfkN.
Deoxyuridine <=> Uracil. Deoxyuridine + Orthophosphate <=> Uracil + 2-Deoxy-D-ribose 1-phosphate (R02484, EC 2.4.2.2, 2.4.2.1). Catalysed by pyrimidine-nucleoside phosphorylase: pdp; purine-nucleoside phosphorylase: pupG; purine-nucleoside phosphorylase: deoD.
(R)-S-Lactoylglutathione <=> Methylglyoxal. (R)-S-Lactoylglutathione <=> Glutathione + Methylglyoxal (R02530, EC 4.4.1.5). Catalysed by lactoylglutathione lyase: RBAM019490 (BAMF_2045), ywbC (BAMF_3675), yyaH (BAMF_3898).
Mannitol <=> D-Mannitol 1-phosphate. Protein N(pi)-phospho-L-histidine + Mannitol <=> Protein histidine + D-Mannitol 1-phosphate (R02704, EC 2.7.1.197). Catalysed by mannitol PTS system EIIA component: mtlA2 (BAMF_0367); mannitol PTS system EIICBA or EIICB component: mtlA1 (BAMF_0366).
beta-D-Fructose 6-phosphate <=> alpha-D-Glucose 6-phosphate. alpha-D-Glucose 6-phosphate <=> beta-D-Fructose 6-phosphate (R02740, EC 5.3.1.9). Catalysed by glucose-6-phosphate isomerase: pgi.
2-Deoxy-D-ribose 1-phosphate <=> 2-Deoxy-D-ribose 5-phosphate (R02749, EC 5.4.2.7). Catalysed by phosphopentomutase: drm.
2-Deoxy-D-ribose 5-phosphate <=> D-Glyceraldehyde 3-phosphate. 2-Deoxy-D-ribose 5-phosphate <=> D-Glyceraldehyde 3-phosphate + Acetaldehyde (R01066, EC 4.1.2.4). Catalysed by deoxyribose-phosphate aldolase: dra (BAMF_3765).
2-Deoxy-D-ribose 5-phosphate <=> Deoxyribose. 2-Deoxy-D-ribose 5-phosphate + ADP <=> Deoxyribose + ATP (R02750, EC 2.7.1.15). Catalysed by ribokinase: rbsK.
3-Oxoacyl-[acyl-carrier protein] <=> (3R)-3-Hydroxyacyl-[acyl-carrier protein]. (3R)-3-Hydroxyacyl-[acyl-carrier protein] + NADP+ <=> 3-Oxoacyl-[acyl-carrier protein] + NADPH + H+ (R02767, EC 1.1.1.100). Catalysed by 3-oxoacyl-[acyl-carrier protein] reductase: fabG1, ymfI, fabG3, ytkK.
(3R)-3-Hydroxyacyl-[acyl-carrier protein] <=> trans-2,3-Dehydroacyl-[acyl-carrier protein]. (3R)-3-Hydroxyacyl-[acyl-carrier protein] <=> trans-2,3-Dehydroacyl-[acyl-carrier protein] + H2O (R10208, EC 4.2.1.59). Catalysed by 3-hydroxyacyl-[acyl-carrier-protein] dehydratase: fabZ.
UDP-N-acetylmuramoyl-L-alanine <=> UDP-N-acetylmuramoyl-L-alanyl-D-glutamate. ATP + UDP-N-acetylmuramoyl-L-alanine + D-Glutamate <=> ADP + Orthophosphate + UDP-N-acetylmuramoyl-L-alanyl-D-glutamate (R02783, EC 6.3.2.9). Catalysed by UDP-N-acetylmuramoylalanine--D-glutamate ligase: murD (BAMF_1594).
UDP-N-acetylmuramoyl-L-alanyl-gamma-D-glutamyl-L-lysine <=> UDPMurNAc(oyl-L-Ala-D-gamma-Glu-L-Lys-D-Ala-D-Ala). ATP + UDP-N-acetylmuramoyl-L-alanyl-gamma-D-glutamyl-L-lysine + D-Alanyl-D-alanine <=> ADP + Orthophosphate + UDPMurNAc(oyl-L-Ala-D-gamma-Glu-L-Lys-D-Ala-D-Ala) (R04573, EC 6.3.2.10). Catalysed by UDP-N-acetylmuramoyl-tripeptide--D-alanyl-D-alanine ligase: murF.
UDPMurNAc(oyl-L-Ala-D-gamma-Glu-L-Lys-D-Ala-D-Ala) <=> MurAc(oyl-L-Ala-D-gamma-Glu-L-Lys-D-Ala-D-Ala)-diphospho-undecaprenol. UDPMurNAc(oyl-L-Ala-D-gamma-Glu-L-Lys-D-Ala-D-Ala) + di-trans,poly-cis-Undecaprenyl phosphate <=> UMP + MurAc(oyl-L-Ala-D-gamma-Glu-L-Lys-D-Ala-D-Ala)-diphospho-undecaprenol (R05629, EC 2.7.8.13). Catalysed by phospho-N-acetylmuramoyl-pentapeptide-transferase: mraY.
MurAc(oyl-L-Ala-D-gamma-Glu-L-Lys-D-Ala-D-Ala)-diphospho-undecaprenol <=> Undecaprenyl-diphospho-N-acetylmuramoyl-(N-acetylglucosamine)-L-alanyl-gamma-D-glutamyl-L-lysyl-D-alanyl-D-alanine. MurAc(oyl-L-Ala-D-gamma-Glu-L-Lys-D-Ala-D-Ala)-diphospho-undecaprenol + UDP-N-acetyl-alpha-D-glucosamine <=> Undecaprenyl-diphospho-N-acetylmuramoyl-(N-acetylglucosamine)-L-alanyl-gamma-D-glutamyl-L-lysyl-D-alanyl-D-alanine + UDP (R05662, EC 2.4.1.227). Catalysed by UDP-N-acetylglucosamine--N-acetylmuramyl-(pentapeptide) pyrophosphoryl-undecaprenol N-acetylglucosamine transferase: murG.
XTP <=> Xanthosine 5'-phosphate. XTP + H2O <=> Xanthosine 5'-phosphate + Diphosphate (R02720, EC 3.6.1.66). Catalysed by XTP/dITP diphosphohydrolase: ysnA.
Pantetheine <=> Pantetheine 4'-phosphate. ATP + Pantetheine <=> ADP + Pantetheine 4'-phosphate (R02971, EC 2.7.1.33). Catalysed by type I pantothenate kinase: coaA; type III pantothenate kinase: coaX.
3-Mercaptolactate <=> Mercaptopyruvate. 3-Mercaptolactate + NAD+ <=> Mercaptopyruvate + NADH + H+ (R03104, EC 1.1.1.27). Catalysed by L-lactate dehydrogenase: ldh.
UDP-N-acetylmuramoyl-L-alanine <=> UDP-N-acetylmuramate. ATP + UDP-N-acetylmuramate + L-Alanine <=> ADP + Orthophosphate + UDP-N-acetylmuramoyl-L-alanine (R03193, EC 6.3.2.8). Catalysed by UDP-N-acetylmuramate--alanine ligase: murC (BAMF_2779).
O-Acetyl-L-homoserine <=> L-Cystathionine. O-Acetyl-L-homoserine + L-Cysteine <=> L-Cystathionine + Acetate (R03217, EC 2.5.1.48). Catalysed by cystathionine gamma-synthase: metI.
4-Trimethylammoniobutanal <=> 4-Trimethylammoniobutanoate. 4-Trimethylammoniobutanal + NAD+ + H2O <=> 4-Trimethylammoniobutanoate + NADH + H+ (R03283, EC 1.2.1.3). Catalysed by aldehyde dehydrogenase (NAD+): dhaS, aldX.
3-Hydroxyphenylacetate <=> 3,4-Dihydroxyphenylacetate. 3-Hydroxyphenylacetate + Oxygen + NADH + H+ <=> 3,4-Dihydroxyphenylacetate + NAD+ + H2O (R03299, EC 1.14.14.9). Catalysed by 4-hydroxyphenylacetate 3-monooxygenase: yoaI.
2',3'-Cyclic AMP <=> 3'-AMP. 2',3'-Cyclic AMP + H2O <=> 3'-AMP (R03537, EC 3.1.4.16). Catalysed by 2',3'-cyclic-nucleotide 2'-phosphodiesterase / 3'-nucleotidase / 5'-nucleotidase: yfkN; 2',3'-cyclic-nucleotide 2'-phosphodiesterase: ymdB (BAMF_1769).
3'-AMP <=> Adenosine. 3'-AMP + H2O <=> Adenosine + Orthophosphate (R01562, EC 3.1.3.6). Catalysed by 2',3'-cyclic-nucleotide 2'-phosphodiesterase / 3'-nucleotidase / 5'-nucleotidase: yfkN.
2',3'-Cyclic UMP <=> 3'-UMP. 2',3'-Cyclic UMP + H2O <=> 3'-UMP (R03538, EC 3.1.4.16). Catalysed by 2',3'-cyclic-nucleotide 2'-phosphodiesterase / 3'-nucleotidase / 5'-nucleotidase: yfkN; 2',3'-cyclic-nucleotide 2'-phosphodiesterase: ymdB.
3'-UMP <=> Uridine. 3'-UMP + H2O <=> Uridine + Orthophosphate (R01877, EC 3.1.3.6). Catalysed by 2',3'-cyclic-nucleotide 2'-phosphodiesterase / 3'-nucleotidase / 5'-nucleotidase: yfkN.
Carbamate <=> Carbamoyl phosphate. ATP + Carbamate <=> ADP + Carbamoyl phosphate (R01395, EC 6.3.5.5). Catalysed by carbamoyl-phosphate synthase large subunit: carB, pyrAB; carbamoyl-phosphate synthase small subunit: carA, pyrAA.
D-Allose 6-phosphate <=> D-Allulose 6-phosphate (R09030, EC 5.3.1.6). Catalysed by ribose 5-phosphate isomerase B: ywlF.
L-Selenocysteine <=> L-Alanine + Hydrogen selenide. L-Selenocysteine + Reduced acceptor <=> Hydrogen selenide + L-Alanine + Acceptor (R03599, EC 4.4.1.16). Catalysed by cysteine desulfurase / selenocysteine lyase: sufS (BAMF_3108).
Phylloquinone <=> Phylloquinol. Phylloquinone + NADH + H+ <=> Phylloquinol + NAD+ (R03816, EC 1.6.5.2). Catalysed by NAD(P)H dehydrogenase (quinone): RBAM_008460; NAD(P)H dehydrogenase (quinone): yhcB.
Glutaminyl-tRNA <=> L-Glutamyl-tRNA(Gln). Glutaminyl-tRNA + L-Glutamate + Orthophosphate + ADP <=> L-Glutamyl-tRNA(Gln) + L-Glutamine + ATP + H2O (R03905, EC 6.3.5.7). Catalysed by aspartyl-tRNA(Asn)/glutamyl-tRNA(Gln) amidotransferase subunit A: gatA (BAMF_0663); aspartyl-tRNA(Asn)/glutamyl-tRNA(Gln) amidotransferase subunit B: gatB (BAMF_0664); aspartyl-tRNA(Asn)/glutamyl-tRNA(Gln) amidotransferase subunit C: gatC (BAMF_0662).
L-Glutamyl-tRNA(Gln) <=> L-Glutamate. ATP + L-Glutamate + tRNA(Gln) <=> AMP + Diphosphate + L-Glutamyl-tRNA(Gln) (R03651, EC 6.1.1.24). Catalysed by nondiscriminating glutamyl-tRNA synthetase: gltX.
2',3'-Cyclic CMP <=> 3'-CMP. 2',3'-Cyclic CMP + H2O <=> 3'-CMP (R03929, EC 3.1.4.16). Catalysed by 2',3'-cyclic-nucleotide 2'-phosphodiesterase / 3'-nucleotidase / 5'-nucleotidase: yfkN; 2',3'-cyclic-nucleotide 2'-phosphodiesterase: ymdB.
3'-CMP <=> Cytidine. 3'-CMP + H2O <=> Cytidine + Orthophosphate (R02370, EC 3.1.3.6). Catalysed by 2',3'-cyclic-nucleotide 2'-phosphodiesterase / 3'-nucleotidase / 5'-nucleotidase: yfkN.
alpha-D-Galactosyl-(1->4)-beta-D-galactosyl-(1->4)-beta-D-glucosyl-(1<->1)-ceramide <=> Lactosylceramide. alpha-D-Galactosyl-(1->4)-beta-D-galactosyl-(1->4)-beta-D-glucosyl-(1<->1)-ceramide + H2O <=> D-Galactose + Lactosylceramide (R03618, EC 3.2.1.22). Catalysed by alpha-galactosidase: melA.
5-Hydroxyindoleacetaldehyde <=> 5-Hydroxyindoleacetate. 5-Hydroxyindoleacetaldehyde + NAD+ + H2O <=> 5-Hydroxyindoleacetate + H+ + NADH (R04903, EC 1.2.1.3). Catalysed by aldehyde dehydrogenase (NAD+): dhaS, aldX.
L-Selenocysteine <=> L-Selenocystathionine. O-Phosphorylhomoserine + L-Selenocysteine <=> L-Selenocystathionine + Orthophosphate (R04944, EC 2.5.1.48). Catalysed by cystathionine gamma-synthase: metI.
L-Selenocystathionine <=> Selenohomocysteine. L-Selenocystathionine + H2O <=> Selenohomocysteine + Ammonia + Pyruvate (R04941, EC 4.4.1.13). Catalysed by cysteine-S-conjugate beta-lyase: metC; cysteine-S-conjugate beta-lyase: patB.
Selenohomocysteine <=> L-Selenomethionine. Selenohomocysteine + 5-Methyltetrahydropteroyltri-L-glutamate <=> L-Selenomethionine + Tetrahydropteroyltri-L-glutamate (R09365, EC 2.1.1.13, 2.1.1.14). Catalysed by 5-methyltetrahydropteroyltriglutamate--homocysteine methyltransferase: metE; methionine synthase / methylenetetrahydrofolate reductase (NADH): yitJ.
L-Selenomethionine <=> Selenomethionyl-tRNA(Met). ATP + L-Selenomethionine + tRNA(Met) <=> AMP + Diphosphate + Selenomethionyl-tRNA(Met) (R04773, EC 6.1.1.10). Catalysed by methionyl-tRNA synthetase: metS (BAMF_0038).
L-Selenocysteine <=> L-Selenocystathionine. O-Succinyl-L-homoserine + L-Selenocysteine <=> L-Selenocystathionine + Succinate (R04946, EC 2.5.1.48). Catalysed by cystathionine gamma-synthase: metI.
2',3'-Cyclic GMP <=> Guanosine 3'-phosphate. 2',3'-Cyclic GMP + H2O <=> Guanosine 3'-phosphate (R05135, EC 3.1.4.16). Catalysed by 2',3'-cyclic-nucleotide 2'-phosphodiesterase / 3'-nucleotidase / 5'-nucleotidase: yfkN; 2',3'-cyclic-nucleotide 2'-phosphodiesterase: ymdB.
Guanosine 3'-phosphate <=> Guanosine. Guanosine 3'-phosphate + H2O <=> Guanosine + Orthophosphate (R02148, EC 3.1.3.6). Catalysed by 2',3'-cyclic-nucleotide 2'-phosphodiesterase / 3'-nucleotidase / 5'-nucleotidase: yfkN.
trans-3-Chloroacrylic acid <=> trans-3-Chloroallyl aldehyde. trans-3-Chloroallyl aldehyde + H2O <=> trans-3-Chloroacrylic acid + 2 H+ (R05237, EC 1.2.1.3). Catalysed by aldehyde dehydrogenase (NAD+): dhaS, aldX.
trans-3-Chloroallyl aldehyde <=> trans-3-Chloro-2-propene-1-ol. trans-3-Chloro-2-propene-1-ol + NAD+ <=> trans-3-Chloroallyl aldehyde + NADH + H+ (R05233, EC 1.1.1.1). Catalysed by S-(hydroxymethyl)glutathione dehydrogenase / alcohol dehydrogenase: RBAM_003560, adhB; alcohol dehydrogenase, propanol-preferring: RBAM017440.
cis-3-Chloroacrylic acid <=> cis-3-Chloroallyl aldehyde. cis-3-Chloroallyl aldehyde + H2O <=> cis-3-Chloroacrylic acid + 2 H+ (R05238, EC 1.2.1.3). Catalysed by aldehyde dehydrogenase (NAD+): dhaS, aldX.
cis-3-Chloroallyl aldehyde <=> cis-3-Chloro-2-propene-1-ol. cis-3-Chloro-2-propene-1-ol + NAD+ <=> cis-3-Chloroallyl aldehyde + NADH + H+ (R05234, EC 1.1.1.1). Catalysed by S-(hydroxymethyl)glutathione dehydrogenase / alcohol dehydrogenase: RBAM_003560, adhB; alcohol dehydrogenase, propanol-preferring: RBAM017440.
Chloroacetic acid <=> Chloroacetaldehyde. Chloroacetaldehyde + NAD+ + H2O <=> Chloroacetic acid + NADH + H+ (R05286, EC 1.2.1.3). Catalysed by aldehyde dehydrogenase (NAD+): dhaS, aldX.
Chloroacetic acid <=> Glycolate. Chloroacetic acid + H2O <=> Glycolate + Hydrochloric acid (R05287, EC 3.8.1.2, 3.8.1.3). Catalysed by 2-haloacid dehalogenase: yfnB (BAMF_0192); haloacetate dehalogenase: BAMF_0507.
4-Chlorocatechol <=> 5-Chloro-2-hydroxymuconic semialdehyde. 4-Chlorocatechol + Oxygen <=> 5-Chloro-2-hydroxymuconic semialdehyde (R05406, EC 1.13.11.2). Catalysed by catechol 2,3-dioxygenase: catE.
(R,R)-Tartaric acid <=> 2-Hydroxy-3-oxosuccinate. (R,R)-Tartaric acid + NAD+ <=> 2-Hydroxy-3-oxosuccinate + NADH + H+ (R06180, EC 1.1.1.93). Catalysed by tartrate dehydrogenase/decarboxylase / D-malate dehydrogenase: ycsA.
(R)-Lipoate <=> Lipoyl-AMP. ATP + (R)-Lipoate <=> Diphosphate + Lipoyl-AMP (R07770, EC 6.3.1.20). Catalysed by lipoate---protein ligase: yhfJ.
1D-chiro-Inositol <=> 1-Keto-D-chiro-inositol. 1D-chiro-Inositol + NAD+ <=> 1-Keto-D-chiro-inositol + NADH + H+ (R09951, EC 1.1.1.369). Catalysed by myo-inositol 2-dehydrogenase / D-chiro-inositol 1-dehydrogenase: iolG.
1-Keto-D-chiro-inositol <=> 2,4,6/3,5-Pentahydroxycyclohexanone (R09952, EC 5.3.99.11). Catalysed by 2-keto-myo-inositol isomerase: iolI (BAMF_3780).
scyllo-Inositol <=> 2,4,6/3,5-Pentahydroxycyclohexanone. scyllo-Inositol + NAD+ <=> 2,4,6/3,5-Pentahydroxycyclohexanone + NADH + H+ (R09953, EC 1.1.1.370). Catalysed by scyllo-inositol 2-dehydrogenase (NAD+): yisS (BAMF_1169).
scyllo-Inositol <=> 2,4,6/3,5-Pentahydroxycyclohexanone. scyllo-Inositol + NADP+ <=> 2,4,6/3,5-Pentahydroxycyclohexanone + NADPH + H+ (R09954, EC 1.1.1.371, 1.1.1.-). Catalysed by scyllo-inositol 2-dehydrogenase (NADP+): yvaA (BAMF_3201); scyllo-inositol 2-dehydrogenase (NADP+): yulF (BAMF_2918).
Propane-1,2-diol <=> Hydroxyacetone. Propane-1,2-diol + NAD+ <=> Hydroxyacetone + NADH + H+ (R10717, EC 1.1.1.6). Catalysed by glycerol dehydrogenase: RBAM_005990.
(S)-2-Aminobutanoate <=> 2-Oxobutanoate. (S)-2-Aminobutanoate + 2-Oxoglutarate <=> 2-Oxobutanoate + L-Glutamate (R10991, EC 2.6.1.42). Catalysed by branched-chain amino acid aminotransferase: ybgE, ilvK.
(R)-Lipoate <=> Enzyme N6-(lipoyl)lysine. ATP + (R)-Lipoate + [Lipoyl-carrier protein]-L-lysine <=> Protein N6-(lipoyl)lysine + AMP + Diphosphate (R11143, EC 6.3.1.20). Catalysed by lipoate---protein ligase: yhfJ.
Isomaltose <=> D-Glucose. Isomaltose + H2O <=> alpha-D-Glucose + D-Glucose (R01718, EC 3.2.1.10). Catalysed by oligo-1,6-glucosidase: ycdG.
Acyl-[acyl-carrier protein] <=> Acyl phosphate. Acyl-[acyl-carrier protein] + Orthophosphate <=> Acyl phosphate + Acyl-carrier protein (R12240, EC 2.3.1.274). Catalysed by phosphate acyltransferase: plsX (BAMF_1661).
(R)-Lipoate <=> Lipoylprotein. ATP + (R)-Lipoate + Glycine cleavage system H <=> Lipoylprotein + AMP + Diphosphate (R12433, EC 6.3.1.20). Catalysed by lipoate---protein ligase: yhfJ.
Dihydrolipoate <=> Dihydrolipoyl-AMP. ATP + Dihydrolipoate <=> Dihydrolipoyl-AMP + Diphosphate (R12434). Catalysed by lipoate---protein ligase: yhfJ.
Acyl-[acyl-carrier protein] + Malonyl-[acyl-carrier protein] <=> 3-Oxoacyl-[acyl-carrier protein] + CO2 + Acyl-carrier protein (R02768, EC 2.3.1.179). Catalysed by 3-oxoacyl-[acyl-carrier-protein] synthase II: RBAM_006010, fabF.

Other genes on the map:
atpB (BAMF_3524): ATP synthase (subunit a, component F0) [K02108]
atpF (BAMF_3522): ATP synthase (subunit b, component F0) [K02109]
atpE (BAMF_3523): ATP synthase (subunit c, component F0) [K02110]
atpA (BAMF_3520): ATP synthase (subunit alpha, component F1) [K02111; EC 7.1.2.2, 7.2.2.1]
atpD (BAMF_3518): ATP synthase (subunit beta, component F1) [K02112; EC 7.1.2.2, 7.2.2.1]
atpH (BAMF_3521): ATP synthase (subunit delta, component F1) [K02113]
atpC (BAMF_3517): ATP synthase (subunit epsilon, F1 subunit) [K02114]
atpG (BAMF_3519): ATP synthase (subunit gamma, component F1) [K02115]
ctaD (BAMF_1564): cytochrome caa3 oxidase (subunit I) [K02274; EC 7.1.1.9]
ctaC (BAMF_1563): cytochrome caa3 oxidase (subunit II) [K02275; EC 7.1.1.9]
ctaE (BAMF_1565): cytochrome caa3 oxidase (subunit III) [K02276; EC 7.1.1.9]
ctaF (BAMF_1566): cytochrome caa3 oxidase (subunit IV) [K02277; EC 7.1.1.9]
nagBA (BAMF_3346): N-acetylglucosamine-6-phosphate isomerase [K02564; EC 3.5.99.6]
ndh (BAMF_1318): NADH dehydrogenase (Menaquinone 7 & no proton) [K03885; EC 1.6.5.9]
yumB (BAMF_3006): putative NAD-disulfide oxidoreductase [K03885; EC 1.6.5.9]
qcrA (BAMF_2157): menaquinol:cytochrome c oxidoreductase (iron-sulfur subunit) [K03886; EC 7.1.1.8]
qcrB (BAMF_2156): menaquinol:cytochrome c oxidoreductase (cytochrome b subunit) [K03887; EC 7.1.1.8]
qcrC (BAMF_2155): menaquinol:cytochrome c oxidoreductase (cytochrome cc subunit) [K03888; EC 7.1.1.8]
ponA (BAMF_2132): peptidoglycan glycosyltransferase (penicillin-binding proteins 1A and 1B) [K05366; EC 2.4.99.28, 3.4.16.4]
dacA (BAMF_0010): D-alanyl-D-alanine carboxypeptidase (penicillin-binding protein 5) [K07258; EC 3.4.16.4]
dacB (BAMF_2218): D-alanyl-D-alanine carboxypeptidase (penicillin-binding protein 5*) [K07258; EC 3.4.16.4]
dacF (BAMF_2243): D-alanyl-D-alanine carboxypeptidase (penicilin binding protein) [K07258; EC 3.4.16.4]
dacC (BAMF_1940): D-alanyl-D-alanine carboxypeptidase [K07259; EC 3.4.16.4, 3.4.21.-]
yodJ (BAMF_2037): D-alanyl-D-alanine carboxypeptidase lipoprotein [K07260; EC 3.4.17.14]
spoVD (BAMF_1591): penicillin-binding protein [K08384]
pbpB (BAMF_1590): penicillin-binding protein 2B [K08724]
pbpF (BAMF_1104): penicillin-binding protein 2C required for spore germination [K12555; EC 2.4.99.28, 3.4.16.4]
pbpD (BAMF_2949): penicillin-binding protein 4 [K18770; EC 2.4.99.28, 3.4.16.4]
pbpG (BAMF_3576): penicillin-binding protein 2d [K21464; EC 2.4.99.28, 3.4.16.4]
pbpA (BAMF_2399): transpeptidase (penicillin-binding protein 2A) [K21465]
pbpH (BAMF_1474): penicillin-binding enzyme for formation of rod-shaped peptidoglycan cell wall [K21466]
ybbE (BAMF_0171): putative protein precursor; similar to beta-lactamase [K21469; EC 3.4.16.4]

Modules complete in this genome:
Valine/isoleucine biosynthesis, pyruvate => valine / 2-oxobutanoate => isoleucine (M00019)
Serine biosynthesis, glycerate-3P => serine (M00020)
Cysteine biosynthesis, serine => cysteine (M00021)
Shikimate pathway, phosphoenolpyruvate + erythrose-4P => chorismate (M00022)
Tryptophan biosynthesis, chorismate => tryptophan (M00023)
Riboflavin biosynthesis, plants and bacteria, GTP => riboflavin/FMN/FAD (M00125)
Tetrahydrofolate biosynthesis, GTP => THF (M00126)
C10-C20 isoprenoid biosynthesis, bacteria (M00364)
Histidine biosynthesis, PRPP => histidine (M00026)
Ornithine biosynthesis, glutamate => ornithine (M00028)
De novo purine biosynthesis, PRPP + glutamine => IMP (M00048)
Adenine ribonucleotide biosynthesis, IMP => ADP,ATP (M00049)
Guanine ribonucleotide biosynthesis, IMP => GDP,GTP (M00050)
Pyrimidine ribonucleotide biosynthesis, UMP => UDP/UTP,CDP/CTP (M00052)
Deoxyribonucleotide biosynthesis, ADP/GDP/CDP/UDP => dATP/dGTP/dCTP/dUTP (M00053)
beta-Oxidation, acyl-CoA synthesis (M00086)
Polyamine biosynthesis, arginine => agmatine => putrescine => spermidine (M00133)
Formaldehyde assimilation, ribulose monophosphate pathway (M00345)
Histidine degradation, histidine => N-formiminoglutamate => glutamate (M00045)
Citrate cycle, first carbon oxidation, oxaloacetate => 2-oxoglutarate (M00010)
Citrate cycle, second carbon oxidation, 2-oxoglutarate => oxaloacetate (M00011)
Glycolysis, core module involving three-carbon compounds (M00002)
Gluconeogenesis, oxaloacetate => fructose-6P (M00003)
Pentose phosphate pathway (Pentose phosphate cycle) (M00004)
PRPP biosynthesis, ribose-5P => PRPP (M00005)
Pentose phosphate pathway, oxidative phase, glucose-6P => ribulose-5P (M00006)
Glycolysis (Embden-Meyerhof pathway), glucose => pyruvate (M00001)
NAD biosynthesis, aspartate => quinolinate => NAD (M00115)
Menaquinone biosynthesis, chorismate (+ polyprenyl-PP) => menaquinol (M00116)
Pantothenate biosynthesis, valine/L-aspartate => pantothenate (M00119)
Lysine biosynthesis, acetyl-DAP pathway, aspartate => lysine (M00525)
Pentose phosphate pathway, non-oxidative phase, fructose-6P => ribose-5P (M00007)
Citrate cycle (TCA cycle, Krebs cycle) (M00009)
Proline biosynthesis, glutamate => proline (M00015)
Methionine biosynthesis, aspartate => homoserine => methionine (M00017)
Threonine biosynthesis, aspartate => homoserine => threonine (M00018)
Coenzyme A biosynthesis, pantothenate => CoA (M00120)
Biotin biosynthesis, pimeloyl-ACP/CoA => biotin (M00123)
C5 isoprenoid biosynthesis, non-mevalonate pathway (M00096)
Assimilatory sulfate reduction, sulfate => H2S (M00176)
Cytochrome bc1 complex respiratory unit (M00151)
Cytochrome c oxidase, prokaryotes (M00155)
UDP-Glc biosynthesis, Glc => UDP-Glc (M00549)
Betaine biosynthesis, choline => betaine (M00555)
Glycine cleavage system (M00621)
Galactose degradation, Leloir pathway, galactose => alpha-D-glucose-1P (M00632)
Cytochrome aa3-600 menaquinol oxidase (M00416)
UDP-Gal biosynthesis, Gal => UDP-Gal (M00554)
Isoleucine biosynthesis, threonine => 2-oxobutanoate => isoleucine (M00570)
F-type ATPase, prokaryotes and chloroplasts (M00157)
Biotin biosynthesis, BioI pathway, long-chain-acyl-ACP => pimeloyl-ACP => biotin (M00573)
Biotin biosynthesis, BioW pathway, pimelate => pimeloyl-CoA => biotin (M00577)
Phosphate acetyltransferase-acetate kinase pathway, acetyl-CoA => acetate (M00579)
Leucine biosynthesis, 2-oxoisovalerate => 2-oxoisocaproate (M00432)
Fatty acid biosynthesis, initiation (M00082)
Fatty acid biosynthesis, elongation (M00083)
Pyruvate oxidation, pyruvate => acetyl-CoA (M00307)
Cysteine biosynthesis, methionine => cysteine (M00609)
Phosphatidylethanolamine (PE) biosynthesis, PA => PS => PE (M00093)
Arginine biosynthesis, ornithine => arginine (M00844)
Siroheme biosynthesis, glutamyl-tRNA => siroheme (M00846)
dTDP-L-Rha biosynthesis, Glc-1P => dTDP-L-Rha (M00793)
Bacilysin biosynthesis, prephenate => bacilysin (M00787)
Lipoic acid biosynthesis, animals and bacteria, octanoyl-ACP => dihydrolipoyl-H => dihydrolipoyl-E2 (M00883)
Molybdenum cofactor biosynthesis, GTP => molybdenum cofactor (M00880)
Pyrimidine deoxyribonucleotide biosynthesis, UDP => dTTP (M00938)
Proline degradation, proline => glutamate (M00970)
Proline metabolism (M00972)
Heme biosynthesis, bacteria, glutamyl-tRNA => coproporphyrin III => heme (M00926)
UDP-GlcNAc biosynthesis, prokaryotes, Fru-6P => UDP-GlcNAc (M00909)
Pyridoxal phosphate biosynthesis, R5P + glyceraldehyde-3P + glutamine => pyridoxal-P (M00916)
Thiamine salvage pathway, HMP/HET => TMP (M00899)
Thiamine biosynthesis, prokaryotes, AIR (+ DXP/glycine) => TMP/TPP (M00895)
UDP-MurNAc biosynthesis, Fru-6P => UDP-MurNAc (M00995)
PreQ1 biosynthesis, GTP => 7-Aminomethyl-7-deazaguanine (M00988)
Methylcitrate cycle (M00982)
